SRR9206215.asm1 (Gibbons-Lab/2021_microbiome_course_data): Inorganic Ion Transport and Metabolism
Organism: an organism or community that the file does not name
57 reactions and 53 genes.
The model file names no subsystems; reactions are grouped by the subsystem or pathway that their identifiers have in BiGG, VMH, KEGG or MetaCyc, so a group may be only a fragment of its pathway.

1. Calcium / sodium antiporter (1:1)
   Calcium [cytosol] + Sodium [periplasm] <-> Calcium [periplasm] + Sodium [cytosol]
   Genes: k141_88_89

2. Cyanide sulfurtransferase (periplasmic), EC 2.8.1.1
   Hydrogen cyanide + Thiosulfate -> H+ + Sulfite + Thiocyanate  (periplasm)
   Genes: k141_90_26

3. 23dhbsz3  Fe III import
   2-3-dihydroxybenzoylserine trimer-Fe-III [extracellular space] + H+ [periplasm] -> 2-3-dihydroxybenzoylserine trimer-Fe-III [periplasm] + H+ [cytosol]
   Genes: k141_29_35

4. 23dhbsz3 Fe III transport via ABC system periplasm
   ATP [cytosol] + 2-3-dihydroxybenzoylserine trimer-Fe-III [periplasm] + H2O [cytosol] -> ADP [cytosol] + 2-3-dihydroxybenzoylserine trimer-Fe-III [cytosol] + H+ [cytosol] + Phosphate [cytosol]
   Genes: k141_15_8 and k141_19_48

5. Fe3dhbzs3 Fe III reduction and offloading
   Flavin adenine dinucleotide reduced + 2 2-3-dihydroxybenzoylserine trimer-Fe-III -> 2 2-3-dihydroxybenzoylserine trimer + Flavin adenine dinucleotide oxidized + 2 Fe2+ + 4 H+  (cytosol)

6. 23DHBS polymer hydrolase
   2-3-dihydroxybenzoylserine trimer + H2O -> 2-3-dihydroxybenzoylserine dimer + 2,3-dihydroxybenzoylserine + H+  (cytosol)

7. 23DHBS polymer hydrolase
   2-3-dihydroxybenzoylserine dimer + H2O -> 2 2,3-dihydroxybenzoylserine + H+  (cytosol)

8. Iron (II) transport via ABC system (periplasm)
   ATP [cytosol] + Fe2+ [periplasm] + H2O [cytosol] -> ADP [cytosol] + Fe2+ [cytosol] + H+ [cytosol] + Phosphate [cytosol]
   Genes: k141_36_37 or (k141_19_48 and k141_21_53)

9. Iron (II) transport in via proton symport (periplasm)
   Fe2+ [periplasm] + H+ [periplasm] -> Fe2+ [cytosol] + H+ [cytosol]
   Genes: k141_51_38

10. Iron (+2) transport in via permease (no H+)
   Fe2+ [periplasm] -> Fe2+ [cytosol]
   Genes: k141_41_23

11. Iron transport from ferric-dicitrate via ABC system (periplasm)
   ATP [cytosol] + Fe(III)dicitrate [periplasm] + H2O [cytosol] -> ADP [cytosol] + 2 Citrate [cytosol] + Iron (Fe3+) [cytosol] + H+ [cytosol] + Phosphate [cytosol]
   Genes: k141_15_7 or (k141_15_45 and k141_19_49) or (k141_15_8 and k141_19_48)

12. Fe-enterobactin transport via ABC system (periplasm), EC 3.6.3.34
   ATP [cytosol] + Fe-enterobactin [periplasm] + H2O [cytosol] -> ADP [cytosol] + Fe-enterobactin [cytosol] + H+ [cytosol] + Phosphate [cytosol]
   Genes: k141_15_8 and k141_19_48

13. Fe-enterobactin reduction (Fe(III)-unloading)
   Flavin adenine dinucleotide reduced + 2 Fe-enterobactin -> 2 Enterochelin + Flavin adenine dinucleotide oxidized + 2 Fe2+ + 2 H+  (cytosol)

14. Enterochelin transport (secretion periplasm)
   Enterochelin [periplasm] + H+ [periplasm] -> Enterochelin [extracellular space] + H+ [cytosol]

15. Ferroxidase, EC 1.16.3.1
   4 Fe2+ + 4 H+ + O2 -> 4 Iron (Fe3+) + 2 H2O  (periplasm)

16. Iron (III) transport via ABC system (periplasm to cytoplasm), EC 3.6.3.30
   ATP [cytosol] + Iron (Fe3+) [periplasm] + H2O [cytosol] -> ADP [cytosol] + Iron (Fe3+) [cytosol] + H+ [cytosol] + Phosphate [cytosol]
   Genes: k141_15_45 or k141_51_335 or (k141_15_45 and k141_69_92)

17. Mercury (Hg+2) ABC transporter (periplasm)
   ATP [cytosol] + H2O [cytosol] + Mercury charged 2 [cytosol] -> ADP [cytosol] + H+ [cytosol] + Mercury charged 2 [periplasm] + Phosphate [cytosol]
   Genes: k141_90_3

18. Magnesium (+2) transport in via diffusion
   Magnesium [periplasm] -> Magnesium [cytosol]
   Genes: k141_16_161 or k141_42_209

19. Magnesium (Mg+2) ABC transporter (ubtake, periplasm), EC 3.6.3.2
   ATP [cytosol] + H2O [cytosol] + Magnesium [periplasm] -> ADP [cytosol] + H+ [cytosol] + Magnesium [cytosol] + Phosphate [cytosol]
   Genes: k141_16_161 or k141_34_13

20. Manganese transport in via permease (no H+)
   Manganese [periplasm] -> Manganese [cytosol]
   Genes: k141_41_23

21. Manganese Mn2 transport via ABC system periplasm, EC 3.6.3.35
   ATP [cytosol] + H2O [cytosol] + Manganese [periplasm] -> ADP [cytosol] + H+ [cytosol] + Manganese [cytosol] + Phosphate [cytosol]
   Genes: k141_19_48 or k141_54_130 or k141_54_37 or k141_88_281 or (k141_19_48 and k141_21_53)

22. Sodium transport out via proton antiport (cytoplasm to periplasm)
   H+ [periplasm] + Sodium [cytosol] -> H+ [cytosol] + Sodium [periplasm]
   Genes: k141_31_51 or k141_42_128 or k141_42_318

23. Ammonia reversible transport (periplasm)
   Ammonium [periplasm] <-> Ammonium [cytosol]
   Genes: none (spontaneous)

24. O2 transport via diffusion (periplasm)
   O2 [periplasm] <-> O2 [cytosol]
   Genes: none (spontaneous)

25. Phosphate reversible transport via symport (periplasm)
   H+ [periplasm] + Phosphate [periplasm] -> H+ [cytosol] + Phosphate [cytosol]
   Genes: k141_42_178

26. Phosphate export via facillated diffusion (periplasm)
   Phosphate [cytosol] -> Phosphate [periplasm]
   Genes: k141_34_9

27. Phosphate transport via ABC system (uptake, periplasm), EC 3.6.3.27
   ATP [cytosol] + H2O [cytosol] + Phosphate [periplasm] -> ADP [cytosol] + H+ [cytosol] + 2 Phosphate [cytosol]
   Genes: k141_57_23 and k141_57_24 and k141_57_25

28. Salmochelin S4 Fe III transport via ABC system periplasm
   ATP [cytosol] + H2O [cytosol] + Salmochelin-S4-Fe-III [periplasm] -> ADP [cytosol] + H+ [cytosol] + Phosphate [cytosol] + Salmochelin-S4-Fe-III [cytosol]
   Genes: k141_15_8 and k141_19_48

29. Salmochelin S4 Fe III reduction Fe III unloading
   Flavin adenine dinucleotide reduced + 2 Salmochelin-S4-Fe-III -> Flavin adenine dinucleotide oxidized + 2 Fe2+ + 4 H+ + 2 Salmochelin-S4  (cytosol)

30. Salmochelin S4 transport secretion periplasm
   H+ [periplasm] + Salmochelin-S4 [periplasm] -> H+ [cytosol] + Salmochelin-S4 [extracellular space]

31. Selenite transport via diffusion, cytosol
   Selenite [extracellular space] <-> Selenite [cytosol]

32. Selenatenate transport via ABC system (periplasm)
   ATP [cytosol] + H2O [cytosol] + Selenate [periplasm] -> ADP [cytosol] + H+ [cytosol] + Phosphate [cytosol] + Selenate [cytosol]
   Genes: k141_15_45 or k141_21_68 or k141_35_5 or k141_93_104

33. SELt
   Selenate [extracellular space] <-> Selenate [cytosol]

34. Selenate transport via proton symport (periplasm)
   2 H+ [periplasm] + Selenate [periplasm] -> 2 H+ [cytosol] + Selenate [cytosol]
   Genes: k141_93_104

35. Selenite ABC transporter (periplasm)
   ATP [cytosol] + H2O [cytosol] + Selenite [periplasm] -> ADP [cytosol] + H+ [cytosol] + Phosphate [cytosol] + Selenite [cytosol]
   Genes: k141_93_104

36. Selenite transport via proton symport (periplasm)
   H+ [periplasm] + Selenite [periplasm] -> H+ [cytosol] + Selenite [cytosol]
   Genes: k141_93_104

37. Sulfate transport in via proton symport (periplasm to cytoplasm)
   H+ [periplasm] + Sulfate [periplasm] -> H+ [cytosol] + Sulfate [cytosol]
   Genes: k141_88_230

38. Sulfate transport via ABC system (periplasm), EC 3.6.3.25
   ATP [cytosol] + H2O [cytosol] + Sulfate [periplasm] -> ADP [cytosol] + H+ [cytosol] + Phosphate [cytosol] + Sulfate [cytosol]
   Genes: k141_16_8 or k141_35_5 or k141_36_74 or k141_93_104 or (k141_36_74 and k141_57_24)

39. Thiosulfate transport via ABC system (periplasm), EC 3.6.3.25
   ATP [cytosol] + H2O [cytosol] + Thiosulfate [periplasm] -> ADP [cytosol] + H+ [cytosol] + Phosphate [cytosol] + Thiosulfate [cytosol]
   Genes: k141_16_8 or k141_35_5 or k141_93_104

40. Cadmium (Cd+2) ABC transporter (periplasm), EC 3.6.3.3, 3.6.3.46
   ATP [cytosol] + Cadmium [cytosol] + H2O [cytosol] -> ADP [cytosol] + Cadmium [periplasm] + H+ [cytosol] + Phosphate [cytosol]
   Genes: k141_90_3

41. Cadmium (+2) transport in via permease (no H+)
   Cadmium [periplasm] -> Cadmium [cytosol]
   Genes: k141_41_23

42. Chloride transport out via proton antiport (2:1) (periplasm)
   2 Chloride [cytosol] + H+ [periplasm] -> 2 Chloride [periplasm] + H+ [cytosol]
   Genes: k141_16_94 or k141_42_187

43. Chloride ion transport in via diffusion (periplasm)
   Chloride [periplasm] -> Chloride [cytosol]

44. Cobalt (Co+2) ABC transporter (periplasm)
   ATP [cytosol] + Co2+ [cytosol] + H2O [cytosol] -> ADP [cytosol] + Co2+ [periplasm] + H+ [cytosol] + Phosphate [cytosol]
   Genes: k141_15_45 or k141_90_3

45. Cobalt transport in via permease (no H+)
   Co2+ [periplasm] -> Co2+ [cytosol]
   Genes: k141_41_23 or k141_42_209

46. Cobalt II transport via ABC system periplasm I
   ATP [cytosol] + Co2+ [periplasm] + H2O [cytosol] -> ADP [cytosol] + Co2+ [cytosol] + H+ [cytosol] + Phosphate [cytosol]
   Genes: k141_15_45 or k141_54_42

47. Copper (Cu+2) ABC transporter (periplasm), EC 3.6.3.4
   ATP [cytosol] + Copper [cytosol] + H2O [cytosol] -> ADP [cytosol] + Copper [periplasm] + H+ [cytosol] + Phosphate [cytosol]
   Genes: k141_69_41 or k141_90_3

48. Copper transport in via permease (no H+)
   Copper [periplasm] -> Copper [cytosol]
   Genes: k141_41_23

49. Potassium ABC transporter (periplasm), EC 3.6.3.10, 3.6.3.12
   ATP [cytosol] + H2O [cytosol] + Potassium [periplasm] -> ADP [cytosol] + H+ [cytosol] + Potassium [cytosol] + Phosphate [cytosol]
   Genes: (k141_65_3 and k141_65_4) or (k141_65_3 and k141_65_4 and k141_65_5) or (k141_65_3 and k141_65_4 and k141_65_5 and k141_65_7)

50. Potassium transport out via proton antiport (periplasm)
   H+ [periplasm] + Potassium [cytosol] -> H+ [cytosol] + Potassium [periplasm]
   Genes: k141_17_47 or k141_42_128 or k141_51_160 or k141_7_12

51. Potassium transport in via proton symport (periplasm)
   H+ [periplasm] + Potassium [periplasm] -> H+ [cytosol] + Potassium [cytosol]
   Genes: k141_42_194 or k141_42_51 or k141_7_21 or (k141_7_21 and k141_7_22)

52. Nickle (Ni+2) ABC transporter (periplasm), EC 3.6.3.24
   ATP [cytosol] + H2O [cytosol] + Nickel [cytosol] -> ADP [cytosol] + H+ [cytosol] + Nickel [periplasm] + Phosphate [cytosol]
   Genes: k141_82_22 or k141_90_3

53. Nickel (+2) transport in via permease (no H+)
   Nickel [periplasm] -> Nickel [cytosol]
   Genes: k141_42_209

54. Nickel transport via ABC system (uptake, periplasm), EC 3.6.3.24
   ATP [cytosol] + H2O [cytosol] + Nickel [periplasm] -> ADP [cytosol] + H+ [cytosol] + Nickel [cytosol] + Phosphate [cytosol]
   Genes: k141_15_45 or k141_79_2 or k141_82_22 or k141_88_436

55. Zinc (Zn+2) ABC transporter, efflux (periplasm), EC 3.6.3.5
   ATP [cytosol] + H2O [cytosol] + Zinc [cytosol] -> ADP [cytosol] + H+ [cytosol] + Phosphate [cytosol] + Zinc [periplasm]
   Genes: k141_90_3

56. Zinc transport in via permease (no H+)
   Zinc [periplasm] -> Zinc [cytosol]
   Genes: k141_41_23

57. Zinc (Zn+2) transport via ABC system (periplasm), EC 3.6.3.5
   ATP [cytosol] + H2O [cytosol] + Zinc [periplasm] -> ADP [cytosol] + H+ [cytosol] + Phosphate [cytosol] + Zinc [cytosol]
   Genes: k141_54_130 or k141_88_281 or (k141_21_53 and k141_88_281)

Genes: k141_88_89, k141_90_3, k141_41_23, k141_16_94, k141_42_187, k141_15_45, k141_42_209, k141_69_41, k141_90_26, k141_54_42, k141_15_8, k141_19_48, k141_29_35, k141_36_37, k141_21_53, k141_51_38, k141_15_7, k141_19_49, k141_51_335, k141_69_92, k141_65_3, k141_65_4, k141_65_5, k141_65_7, k141_42_194, k141_42_51, k141_7_21, k141_7_22, k141_17_47, k141_42_128, k141_51_160, k141_7_12, k141_16_161, k141_34_13, k141_54_130, k141_54_37, k141_88_281, k141_31_51, k141_42_318, k141_82_22, k141_79_2, k141_88_436, k141_42_178, k141_34_9, k141_57_23, k141_57_24, k141_57_25, k141_21_68, k141_35_5, k141_93_104, k141_88_230, k141_16_8, k141_36_74